AGORA2 Staphylococcus aureus HI049: Tryptophan metabolism
Organism: Staphylococcus aureus HI049
9 reactions and 14 genes.

1. Acetyl Coenzyme A C-Acetyltransferase (ACACT1r), EC 2.3.1.9
   2 Acetyl-CoA <=> Acetoacetyl-CoA + CoA  (cytosol)
   Genes: (SUQ_RS16905 or SUQ_RS16275 or SUQ_RS04510) or (SUQ_RS04510 or SUQ_RS16905)
   Rhea 21039; KEGG R00238; MetaNetX MNXR95194

2. anthranilate synthase (ANS), EC 4.1.3.27
   chorismate + L-glutamine => anthranilate + L-glutamate + H+ + Pyruvate  (cytosol)
   Genes: 1156994.3.801_1.peg or 1156994.3.802_2.peg
   MetaNetX MNXR32743

3. anthranilate phosphoribosyltransferase (ANPRT), EC 2.4.2.18
   anthranilate + 5-Phospho-alpha-D-ribose 1-diphosphate => Diphosphate + N-(5-Phospho-D-ribosyl)anthranilate  (cytosol)
   Genes: 1156994.3.803_5.peg
   MetaNetX MNXR68365

4. phosphoribosylanthranilate isomerase (PRAI), EC 5.3.1.24
   N-(5-Phospho-D-ribosyl)anthranilate <=> 1-(2-Carboxyphenylamino)-1-deoxy-D-ribulose 5-phosphate  (cytosol)
   Genes: 1156994.3.805_6.peg
   MetaNetX MNXR4422

5. indole-3-glycerol-phosphate synthase (IGPS), EC 4.1.1.48
   1-(2-Carboxyphenylamino)-1-deoxy-D-ribulose 5-phosphate + H+ => C-(3-Indolyl)-glycerol 3-phosphate + CO2 + H2O  (cytosol)
   Genes: 1156994.3.804_9.peg
   MetaNetX MNXR3091

6. tryptophan synthase (indoleglycerol phosphate) (TRPS1), EC 4.2.1.20
   C-(3-Indolyl)-glycerol 3-phosphate + L-serine => Glyceraldehyde 3-phosphate + H2O + L-tryptophan  (cytosol)
   Genes: 1156994.3.806_11.peg or 1156994.3.807_10.peg
   MetaNetX MNXR7565

7. (1S,2R)-1-C-(indol-3-yl)glycerol 3-phosphate (TRPS3r), EC 4.2.1.20
   C-(3-Indolyl)-glycerol 3-phosphate <=> Glyceraldehyde 3-phosphate + Indole  (cytosol)
   Genes: SUQ_RS08200 and SUQ_RS08205
   MetaNetX MNXR9546

8. tryptophan synthase (indole) (TRPS2), EC 4.2.1.122, 4.2.1.20
   Indole + L-serine => H2O + L-tryptophan  (cytosol)
   Genes: SUQ_RS08205 and SUQ_RS08200

9. anthranilate synthase 2 (ANS2), EC 4.1.3.27
   chorismate + Ammonium => anthranilate + H2O + H+ + Pyruvate  (cytosol)
   Genes: SUQ_RS08175 and SUQ_RS08180
   MetaNetX MNXR81688

Genes: SUQ_RS16905, SUQ_RS16275, SUQ_RS04510, 1156994.3.803_5.peg, 1156994.3.801_1.peg, 1156994.3.802_2.peg, SUQ_RS08175, SUQ_RS08180, 1156994.3.804_9.peg, 1156994.3.805_6.peg, 1156994.3.806_11.peg, 1156994.3.807_10.peg, SUQ_RS08205, SUQ_RS08200